Cardiolipin Biosynthesis CL(i-15:0/i-21:0/i-21:0/25:0) (PW617526)

Organism: Bos taurus
Category: Metabolic
Propagated by homology from PW510324

Description
Cardiolipin (CL) is an important component of the inner mitochondrial membrane where it constitutes about 20% of the total lipid composition. It is essential for the optimal function of numerous enzymes that are involved in mitochondrial energy metabolism (Wikipedia). Cardiolipin biosynthesis occurs mainly in the mitochondria, but there also exists an alternative synthesis route for CDP-diacylglycerol that takes place in the endoplasmic reticulum. This second route may supplement this pathway. All membrane-localized enzymes are coloured dark green in the image. First, dihydroxyacetone phosphate (or glycerone phosphate) from glycolysis is used by the cytosolic enzyme glycerol-3-phosphate dehydrogenase [NAD(+)] to synthesize sn-glycerol 3-phosphate. Second, the mitochondrial outer membrane enzyme glycerol-3-phosphate acyltransferase esterifies an acyl-group to the sn-1 position of sn-glycerol 3-phosphate to form 1-acyl-sn-glycerol 3-phosphate (lysophosphatidic acid or LPA). Third, the enzyme 1-acyl-sn-glycerol-3-phosphate acyltransferase converts LPA into phosphatidic acid (PA or 1,2-diacyl-sn-glycerol 3-phosphate) by esterifying an acyl-group to the sn-2 position of the glycerol backbone. PA is then transferred to the inner mitochondrial membrane to continue cardiolipin synthesis. Fourth, magnesium-dependent phosphatidate cytidylyltransferase catalyzes the conversion of PA into CDP-diacylglycerol. Fifth, CDP-diacylglycerol--glycerol-3-phosphate 3-phosphatidyltransferase synthesizes phosphatidylglycerophosphate (PGP). Sixth, phosphatidylglycerophosphatase and protein-tyrosine phosphatase dephosphorylates PGP to form phosphatidylglycerol (PG). Last, cardiolipin synthase catalyzes the synthesis of cardiolipin by transferring a phosphatidyl group from a second CDP-diacylglycerol to PG. It requires a divalent metal cation cofactor.

Reactions among these elements
1. Dihydroxyacetone phosphate + NADH => Glycerol 3-phosphate + NAD; catalyst: Glycerol-3-phosphate dehydrogenase [NAD(+)], cytoplasmic (GPD1)
2. Isopentadecanoyl-CoA + Glycerol 3-phosphate => Coenzyme A + LysoPA(i-15:0/0:0); catalyst: Glycerol-3-phosphate acyltransferase

Proteins
Glycerol-3-phosphate dehydrogenase [NAD(+)], cytoplasmic (GPD1, Q5EA88); Glycerol-3-phosphate dehydrogenase [NAD(+)], cytoplasmic (GPD1, Q2HJE6); Phosphatidate cytidylyltransferase 2 (CDS2, A0JNC1); CDP-diacylglycerol--glycerol-3-phosphate 3-phosphatidyltransferase, mitochondrial (PGS1, Q2KJ28); Glycerol-3-phosphate acyltransferase; 1-Acyl-sn-glycerol-3-phosphate acyltransferase epsilon; Phosphatidylglycerophosphatase and protein-tyrosine phosphatase 1; Cardiolipin synthase

Genes in the diagram
GPAM, AGPAT4, PTPMT1, CRLS1

Metabolites
CDP-DG(i-15:0/i-21:0); Coenzyme A; Cytidine monophosphate; Cytidine triphosphate; Dihydroxyacetone phosphate; Glycerol 3-phosphate; Hydrogen Ion; Isoheneicosanoyl-CoA; Isopentadecanoyl-CoA; LysoPA(i-15:0/0:0); NAD; NADH; PG(16:0/16:0); Phosphate; Pyrophosphate; Water